# Ubiquinone and other terpenoid-quinone biosynthesis - Staphylococcus aureus subsp. aureus JH1 (MRSA/VSSA)
KEGG pathway sah00130
Organism: Staphylococcus aureus subsp. aureus JH1 (MRSA/VSSA) (Prokaryotes > Bacteria > Bacilli > Staphylococcus)
The steps and any description are KEGG's general ones. This genome's genes are matched to them by orthology.
Class: Metabolism > Metabolism of cofactors and vitamins

Menaquinone biosynthesis, chorismate (+ polyprenyl-PP) => menaquinol (module M00116, complete in this genome)
(1) Chorismate <=> Isochorismate (R01717, EC 5.4.4.2). Catalysed by menaquinone-specific isochorismate synthase: SaurJH1_1124.
(2) Isochorismate => 2-Succinyl-5-enolpyruvyl-6-hydroxy-3-cyclohexene-1-carboxylate. Isochorismate + 2-Oxoglutarate <=> 2-Succinyl-5-enolpyruvyl-6-hydroxy-3-cyclohexene-1-carboxylate + CO2 (R08165, EC 2.2.1.9). Catalysed by 2-succinyl-5-enolpyruvyl-6-hydroxy-3-cyclohexene-1-carboxylate synthase: SaurJH1_1125.
(3) 2-Succinyl-5-enolpyruvyl-6-hydroxy-3-cyclohexene-1-carboxylate => (1R,6R)-6-Hydroxy-2-succinylcyclohexa-2,4-diene-1-carboxylate. 2-Succinyl-5-enolpyruvyl-6-hydroxy-3-cyclohexene-1-carboxylate <=> (1R,6R)-6-Hydroxy-2-succinylcyclohexa-2,4-diene-1-carboxylate + Pyruvate (R08166, EC 4.2.99.20). Catalysed by 2-succinyl-6-hydroxy-2,4-cyclohexadiene-1-carboxylate synthase: SaurJH1_1126.
(4) (1R,6R)-6-Hydroxy-2-succinylcyclohexa-2,4-diene-1-carboxylate => 2-Succinylbenzoate. 2-Succinylbenzoate + H2O <=> (1R,6R)-6-Hydroxy-2-succinylcyclohexa-2,4-diene-1-carboxylate (R04031, EC 4.2.1.113). Catalysed by o-succinylbenzoate synthase: SaurJH1_1882.
(5) 2-Succinylbenzoate => 2-Succinylbenzoyl-CoA. ATP + 2-Succinylbenzoate + CoA <=> AMP + Diphosphate + 2-Succinylbenzoyl-CoA (R04030, EC 6.2.1.26). Catalysed by o-succinylbenzoate---CoA ligase: SaurJH1_1883.
(6) 2-Succinylbenzoyl-CoA <=> 1,4-Dihydroxy-2-naphthoyl-CoA. 2-Succinylbenzoyl-CoA <=> 1,4-Dihydroxy-2-naphthoyl-CoA + H2O (R07263, EC 4.1.3.36). Catalysed by naphthoate synthase: SaurJH1_1127.
(7) 1,4-Dihydroxy-2-naphthoyl-CoA => 1,4-Dihydroxy-2-naphthoate. 1,4-Dihydroxy-2-naphthoyl-CoA + H2O <=> 1,4-Dihydroxy-2-naphthoate + CoA (R07262, EC 3.1.2.28). Catalysed by 1,4-dihydroxy-2-naphthoyl-CoA hydrolase: SaurJH1_0963.
(8) 1,4-Dihydroxy-2-naphthoate + all-trans-Polyprenyl diphosphate => Demethylmenaquinol. all-trans-Polyprenyl diphosphate + 1,4-Dihydroxy-2-naphthoate <=> Demethylmenaquinol + Diphosphate + CO2 (R10757, EC 2.5.1.74). Catalysed by 1,4-dihydroxy-2-naphthoate polyprenyltransferase: SaurJH1_1123.
(9) Demethylmenaquinol => Menaquinol. Demethylmenaquinol + S-Adenosyl-L-methionine <=> Menaquinol + S-Adenosyl-L-homocysteine (R09736, EC 2.1.1.163). Catalysed by demethylmenaquinone methyltransferase / 2-methoxy-6-polyprenyl-1,4-benzoquinol methylase: SaurJH1_1558.

Further reactions
2-Methoxy-6-all-trans-polyprenyl-1,4-benzoquinol => 5-Methoxy-2-methyl-3-(all-trans-polyprenyl)benzene-1,4-diol. S-Adenosyl-L-methionine + 2-Methoxy-6-all-trans-polyprenyl-1,4-benzoquinol <=> S-Adenosyl-L-homocysteine + 5-Methoxy-2-methyl-3-(all-trans-polyprenyl)benzene-1,4-diol (R09737, EC 2.1.1.201). Catalysed by demethylmenaquinone methyltransferase / 2-methoxy-6-polyprenyl-1,4-benzoquinol methylase: SaurJH1_1558.
2-Polyprenyl-6-methoxy-1,4-benzoquinone + S-Adenosyl-L-methionine <=> 2-Polyprenyl-3-methyl-6-methoxy-1,4-benzoquinone + S-Adenosyl-L-homocysteine (R08774). Catalysed by demethylmenaquinone methyltransferase / 2-methoxy-6-polyprenyl-1,4-benzoquinol methylase: SaurJH1_1558.

Modules complete in this genome
Menaquinone biosynthesis, chorismate (+ polyprenyl-PP) => menaquinol (M00116)
